# beta-Lactam resistance - Microbacterium sp. che218
KEGG pathway micm01501
Organism: Microbacterium sp. che218 (Prokaryotes > Bacteria > Actinomycetota > Microbacterium)
Genes are placed on KEGG's reference pathway by orthology. The organism may not use every step.
Only part of this genome's gene assignments is listed here.
Class: Human Diseases > Drug resistance: antimicrobial

Interactions and regulation (reference wiring, genes placed by orthology):
Key: -> activation, -| inhibition, => induced expression, =| repressed expression, --- binding, -+- dissociation, ..> indirect effect, -/- lost interaction, ... state change.
CHE218_23280 [penP] -| beta-Lactam antibiotics
beta-Lactam antibiotics -| CHE218_08740 [ftsI]

Genes:
CHE218_08740: cell division protein FtsI (penicillin-binding protein 3) [K03587; EC 3.4.16.4]
CHE218_23280: hypothetical protein [K17836; EC 3.5.2.6]
